superpathway of chorismate metabolism in Lactiplantibacillus plantarum
Subsystem of Lactobacillus plantarum 90sk (Tjmoutinho/Lactobacillus), a genome-scale metabolic model of Lactiplantibacillus plantarum. It holds 3 reactions and 2 genes.
The model file names no subsystems; reactions are grouped by the subsystem or pathway that their identifiers have in BiGG, VMH, KEGG or MetaCyc, so a group may be only a fragment of its pathway.

reaction | equation | compartment | EC | gene rule | PMID
GTP 7,8-8,9-dihydrolase | H2O + GTP → Formate + H+ + 7,8-Dihydroneopterin 3'-triphosphate | cytosol | 3.5.4.16 | 1590__SBML_DOTKSBML_DOT__peg_._2749 or 1590__SBML_DOTKSBML_DOT__peg_._3215 | -
1,4-dihydroxy-2-naphthoate octaprenyltransferase | 1-4-Dihydroxy-2-naphthoate + Farnesylfarnesylgeraniol → CO2 + PPi + 2-Demethylmenaquinol 8 | cytosol | 2.5.1.74 | - | -
S-adenosylmethione:2-demthylmenaquinole methyltransferase (menaquinone 8) | S-Adenosyl-L-methionine + 2-Demethylmenaquinol 8 → S-Adenosyl-homocysteine + H+ + Menaquinol 8 | cytosol | 2.1.1.163 | - | -